# Selenocompound metabolism - Thermomonas sp. XSG
KEGG pathway thex00450
Organism: Thermomonas sp. XSG (Prokaryotes > Bacteria > other Gammaproteobacteria > Thermomonas)
Derived from the reference map by orthology, which does not show that the pathway is active here.
Only part of this genome's gene assignments is listed here.
Class: Metabolism > Metabolism of other amino acids

[Reactions]
* Selenate => Adenylyl selenate. ATP + Selenate <=> Diphosphate + Adenylyl selenate (R04929, EC 2.7.7.4). Catalysed by bifunctional enzyme CysN/CysC: cysN (ICG51_000205); sulfate adenylyltransferase subunit 2: cysD (ICG51_000206).
* L-Selenocysteine => L-Selenocystathionine. O-Phosphorylhomoserine + L-Selenocysteine <=> L-Selenocystathionine + Orthophosphate (R04944, EC 2.5.1.48). Catalysed by cystathionine gamma-synthase: ICG51_001023.
* L-Selenomethionine => Selenomethionyl-tRNA(Met). ATP + L-Selenomethionine + tRNA(Met) <=> AMP + Diphosphate + Selenomethionyl-tRNA(Met) (R04773, EC 6.1.1.10). Catalysed by methionyl-tRNA synthetase: metG (ICG51_002320).
* L-Selenocysteine => L-Selenocystathionine. O-Succinyl-L-homoserine + L-Selenocysteine <=> L-Selenocystathionine + Succinate (R04946, EC 2.5.1.48). Catalysed by cystathionine gamma-synthase: ICG51_001023.
* Selenite => Hydrogen selenide. Hydrogen selenide + 3 NADP+ + 3 H2O <=> Selenite + 3 NADPH + 5 H+ (R03596, EC 1.8.1.9). Catalysed by thioredoxin reductase (NADPH): trxB (ICG51_000400).
* Methylselenic acid => Methaneselenol. 2 NADPH + 2 H+ + Methylselenic acid <=> 2 NADP+ + 2 H2O + Methaneselenol (R09372, EC 1.8.1.9). Catalysed by thioredoxin reductase (NADPH): trxB.
